Phenylalanine metabolism in Bifidobacterium longum subsp. longum JCM 1217
Subsystem of 565042.3 (emmamglass/ProbioticsAndWomensHealth), a genome-scale metabolic model of Bifidobacterium longum subsp. longum JCM 1217. It holds 11 reactions and 16 genes.
The model file names no subsystems; reactions are grouped by the subsystem or pathway that their identifiers have in BiGG, VMH, KEGG or MetaCyc, so a group may be only a fragment of its pathway.
Identifiers like spun:BFF78_01950 are KEGG genes, often of other species, which seem to stand in for this genome's matching genes.

reaction | equation | compartment | EC | gene rule | PMID
Caffeoyl-CoA O-methyltransferase | S-Adenosyl-L-methionine + Caffeoyl-CoA ⇌ S-Adenosyl-homocysteine + Feruloyl-CoA + H+ | cytosol | 2.1.1.104 | spun:BFF78_01950 | -
Phenylpyruvate keto-enol-isomerase | Phenylpyruvate ⇌ enol-Phenylpyruvate | cytosol | 5.3.2.1 | theu:HPC62_01355 | -
N-Benzoylglycine amidohydrolase | Hippurate + H2O ⇌ Glycine + Benzoate | cytosol | 3.5.1.32 | pym:AK972_2906 | -
Phenylalanine Transaminase | L-Glutamate + Phenylpyruvate ⇌ L-Phenylalanine + 2-Oxoglutarate | cytosol | 2.6.1.1, 2.6.1.5, 2.6.1.57 | blm:BLLJ_1744 or tba:TERMP_01282 or blf:BLIF_1351 or blo:BL0783 | -
Acetaldehyde Dehydrogenase (Acetylating) | NAD + CoA + Acetaldehyde ⇌ NADH + Acetyl-CoA + H+ | cytosol | 1.2.1.10 | blf:BLIF_1753 | -
Succinyl-CoA:acetyl-CoA C-acyltransferase | Acetyl-CoA + Succinyl-CoA ⇌ 3-Oxoadipyl-CoA + CoA | cytosol | 2.3.1.-, 2.3.1.16, 2.3.1.174 | - | -
3-Hydroxyadipyl-Coa Dehydrogenase | (3S)-3-Hydroxyadipyl-CoA + NAD ⇌ 3-Oxoadipyl-CoA + NADH + H+ | cytosol | 1.1.1.157, 1.1.1.35 | blm:BLLJ_1388 | -
2-oxopent-4-enoate hydratase | Oxopent-4-enoate + H2O ⇌ 4-Hydroxy-2-oxovalerate | cytosol | 4.2.1.80 | ebw:BWG_0239 | -
2-phenylacetamide amidohydrolase | 2-Phenylacetamide + H2O + H+ ⇌ NH3 + PACT | cytosol | 3.5.1.4 | lagg:B0E33_10030 | -
Phenylacetate-Coa Ligase | PACT + ATP + CoA → PPi + AMP + 2 H+ + Phenylacetyl-CoA | cytosol | 6.2.1.30 | xpo:XPG1_0066 or dov:DSCO28_35770 or dalk:DSCA_28400 or dwd:DSCW_47150 | -
Phenylacetyl-Coa:Oxygen Oxidoreductase (1,2-Epoxidizing) | O2 + Phenylacetyl-CoA + NADPH + H+ → 2-(1,2-Epoxy-1,2-dihydrophenyl)acetyl-CoA + H2O + NADP | cytosol | 1.14.13.149 | keb:GXN75_05585 | -